Sialic Acid Metabolism in Staphylococcus aureus subsp. aureus JH1
Subsystem of Staphylococcus_aureus_subsp._aureus_JH1_SEED_model (yw595/SEED), a genome-scale metabolic model of Staphylococcus aureus subsp. aureus JH1. It holds 6 reactions and 9 genes.

- Acetyl-CoA + D-Glucosamine1-phosphate → CoA + H+ + N-Acetyl-D-glucosamine1-phosphate in the cytosol. Acetyl-CoA:D-glucosamine-1-phosphate N-acetyltransferase (EC 2.3.1.4), encoded by peg.2223.
- UTP + N-Acetyl-D-glucosamine1-phosphate ⇌ PPi + UDP-N-acetylglucosamine in the cytosol. UTP:N-acetyl-alpha-D-glucosamine-1-phosphate uridylyltransferase (EC 2.7.7.23), encoded by (peg.1) or (peg.389).
- UDP-N-acetylglucosamine ⇌ UDP-N-acetyl-D-mannosamine in the cytosol. UDP-N-acetyl-D-glucosamine 2-epimerase (EC 5.1.3.14), encoded by (peg.2037) or (peg.251).
- N-Acetyl-D-glucosamine 6-phosphate ⇌ N-Acetylmannosamine 6-phosphate in the cytosol. N-Acetyl-D-glucosamine 6-phosphate 2-epimerase (EC 5.1.3.9), encoded by peg.2099.
- Neu5Ac ⇌ Pyruvate + N-Acetyl-D-mannosamine in the cytosol. N-Acetylneuraminate pyruvate-lyase (EC 2.7.1.59, 4.1.3.3, 4.2.1.66), encoded by peg.2054.
- D-Glucosamine1-phosphate ⇌ D-Glucosamine phosphate in the cytosol. D-Glucosamine 1-phosphate 1,6-phosphomutase (EC 5.4.2.2), encoded by (peg.298) or (peg.1180).

Genes: peg.2223, peg.2099, peg.2037, peg.251, peg.1, peg.389, peg.2054, peg.298, peg.1180